One subsystem of SRR9206338.asm1 (Gibbons-Lab/2021_microbiome_course_data), a genome-scale metabolic model of an organism or community that the file does not name: 46 reactions and 18 genes.
The model file names no subsystems; reactions are grouped by the subsystem or pathway that their identifiers have in BiGG, VMH, KEGG or MetaCyc, so a group may be only a fragment of its pathway.

1. Adenylate kinase (Inorganic triphosphate), EC 2.7.4.3
   AMP + Inorganic triphosphate <=> ADP + Diphosphate  (cytosol)
   Genes: k141_48_80

2. Adenylate kinase (Inorganic triphosphate)
   AMP + Inorganic triphosphate <=> ADP + Diphosphate  (cytosol)
   Genes: k141_48_80

3. NCAIR synthetase and NCAIR mutase
   5-amino-1-(5-phospho-D-ribosyl)imidazole + ATP + Bicarbonate => 5-amino-1-(5-phospho-D-ribosyl)imidazole-4-carboxylate + ADP + H+ + Phosphate  (cytosol)
   Genes: k141_24_21 and k141_24_22

4. Aspartate carbamoyltransferase
   L-Aspartate + Carbamoyl phosphate => N-Carbamoyl-L-aspartate + H+ + Phosphate  (cytosol)
   Genes: k141_21_103

5. DTTP cytidine 5'-phosphotransferase
   Cytidine + DTTP <=> CMP + DTDP + H+  (cytosol)
   Genes: k141_49_32

6. CMP deaminase, EC 3.5.4.12
   CMP + H2O + H+ => Ammonium + UMP  (cytosol)
   Genes: k141_64_27

7. CTP synthase  NH3, EC 6.3.4.2
   ATP + Ammonium + UTP => ADP + CTP + 2 H+ + Phosphate  (cytosol)
   Genes: k141_20_67

8. Cytidine kinase (ATP)
   ATP + Cytidine => ADP + CMP + H+  (cytosol)
   Genes: k141_49_32

9. Cytidine kinase (GTP)
   Cytidine + GTP => CMP + GDP + H+  (cytosol)
   Genes: k141_49_32

10. Cytidylate kinase (dCMP,dGTP)
   Cytidine + DGTP <=> CMP + DGDP + H+  (cytosol)
   Genes: k141_49_32

11. DATP cytidine 5'-phosphotransferase
   Cytidine + DATP => CMP + DADP + H+  (cytosol)
   Genes: k141_49_32

12. Deoxyadenosine kinase
   ATP + Deoxyadenosine => ADP + DAMP + H+  (cytosol)
   Genes: k141_20_38

13. DATP uridine 5'-phosphotransferase
   DATP + Uridine => DADP + UMP + H+  (cytosol)
   Genes: k141_49_32

14. DCTP cytidine 5'-phosphotransferase
   Cytidine + DCTP => CMP + DCDP + H+  (cytosol)
   Genes: k141_49_32

15. ATP deoxyguanosine 5'-phosphotransferase
   ATP + Deoxyguanosine => ADP + DGMP + H+  (cytosol)
   Genes: k141_20_38

16. DGTP uridine 5'-phosphotransferase
   DGTP + Uridine => DGDP + UMP + H+  (cytosol)
   Genes: k141_49_32

17. Dihydoorotic acid dehydrogenase NAD
   (S)-Dihydroorotate + Nicotinamide adenine dinucleotide => H+ + Nicotinamide adenine dinucleotide - reduced + Orotate  (cytosol)
   Genes: k141_3_40 or (k141_21_97 and k141_21_98)

18. DTTP uridine 5'-phosphotransferase
   DTTP + Uridine => DTDP + UMP + H+  (cytosol)
   Genes: k141_49_32

19. DUTP cytidine 5'-phosphotransferase
   Cytidine + DUTP => CMP + DUDP + H+  (cytosol)
   Genes: k141_49_32

20. DUTP uridine 5'-phosphotransferase
   DUTP + Uridine => DUDP + UMP + H+  (cytosol)
   Genes: k141_49_32

21. Glutamyl-tRNA synthetase
   ATP + L-Glutamate + TRNA (Glu) => AMP + L-Glutamyl-tRNA(Glu) + Diphosphate  (cytosol)
   Genes: k141_15_4

22. 5-Methylcytosine aminohydrolase, EC 3.5.4.1
   5-Methylcytosine + H2O + H+ => Ammonium + Thymine  (cytosol)
   Genes: k141_65_35

23. Nucleoside triphosphate pyrophosphorylase (ditp)
   DITP(4-) + H2O => DIMP C10H12N4O7P + Diphosphate + H+  (cytosol)
   Genes: k141_45_89

24. Nucleoside triphosphate pyrophosphorylase (xtp)
   H2O + XTP => Diphosphate + Xanthosine 5'-phosphate + H+  (cytosol)
   Genes: k141_45_89

25. Nucleoside triphosphate pyrophosphorylase (dgtp)
   DGTP + H2O => DGMP + Diphosphate + H+  (cytosol)
   Genes: k141_45_89

26. Nucleoside triphosphate pyrophosphorylase (gtp)
   GTP + H2O => GMP + Diphosphate + H+  (cytosol)
   Genes: k141_45_89

27. Nucleoside triphosphate pyrophosphorylase (utp)
   H2O + UTP => Diphosphate + UMP + H+  (cytosol)
   Genes: k141_45_89

28. Nucleoside triphosphate pyrophosphorylase (itp)
   H2O + ITP => IMP + Diphosphate + H+  (cytosol)
   Genes: k141_45_89

29. Purine-nucleoside phosphorylase (Adenosine)
   Adenosine + Phosphate <=> Adenine + Alpha-D-Ribose 1-phosphate  (cytosol)
   Genes: k141_76_23

30. Purine-nucleoside phosphorylase (Deoxyadenosine)
   Deoxyadenosine + Phosphate <=> 2-Deoxy-D-ribose 1-phosphate + Adenine  (cytosol)
   Genes: k141_76_23

31. Deoxyuridine phosphorylase
   Deoxyuridine + Phosphate <=> 2-Deoxy-D-ribose 1-phosphate + Uracil  (cytosol)
   Genes: k141_76_23

32. Purine-nucleoside phosphorylase (Deoxyguanosine)
   Deoxyguanosine + Phosphate <=> 2-Deoxy-D-ribose 1-phosphate + Guanine  (cytosol)
   Genes: k141_76_23

33. Purine-nucleoside phosphorylase (Deoxyinosine)
   Deoxyinosine + Phosphate <=> 2-Deoxy-D-ribose 1-phosphate + Hypoxanthine  (cytosol)
   Genes: k141_76_23

34. Purine-nucleoside phosphorylase (Inosine)
   Inosine + Phosphate <=> Hypoxanthine + Alpha-D-Ribose 1-phosphate  (cytosol)
   Genes: k141_76_23

35. Purine-nucleoside phosphorylase (Xanthosine)
   Phosphate + Xanthosine <=> Alpha-D-Ribose 1-phosphate + Xanthine  (cytosol)
   Genes: k141_76_23

36. Purine-nucleoside phosphorylase (Guanosine)
   Guanosine + Phosphate => Guanine + Alpha-D-Ribose 1-phosphate  (cytosol)
   Genes: k141_76_23

37. Thymidine kinase (ATP:thymidine)
   ATP + Thymidine => ADP + DTMP + H+  (cytosol)
   Genes: k141_29_98

38. UTP cytidine 5'-phosphotransferase
   Cytidine + UTP => CMP + UDP + H+  (cytosol)
   Genes: k141_49_32

39. DCTP uridine 5'-phosphotransferase
   DCTP + Uridine => DCDP + UMP + H+  (cytosol)
   Genes: k141_49_32

40. UTP uridine 5'-phosphotransferase
   Uridine + UTP => UDP + UMP + H+  (cytosol)
   Genes: k141_49_32

41. Uridine kinase (ATP:Uridine)
   ATP + Uridine => ADP + UMP + H+  (cytosol)
   Genes: k141_49_32

42. Uridine kinase (GTP:Uridine)
   GTP + Uridine => GDP + UMP + H+  (cytosol)
   Genes: k141_49_32

43. Uridine kinase (ITP:Uridine)
   ITP + Uridine => IDP + UMP + H+  (cytosol)
   Genes: k141_49_32

44. ITP cytidine 5'-phosphotransferase
   Cytidine + ITP => CMP + IDP + H+  (cytosol)
   Genes: k141_29_43

45. Deoxyuridine kinase (ATP:Deoxyuridine)
   ATP + Deoxyuridine => ADP + DUMP + H+  (cytosol)
   Genes: k141_29_98

46. 5'-nucleotidase (dUMP)
   DUMP + H2O => Deoxyuridine + Phosphate  (cytosol)
   Genes: k141_29_98 or k141_48_87

Subsystem: Nucleotide Metabolism